Carbon metabolism - Sporosarcina ureilytica
KEGG pathway surl01200
Organism: Sporosarcina ureilytica (Prokaryotes > Bacteria > Bacilli > Sporosarcina)
Derived from the reference map by orthology, which does not show that the pathway is active here.
Class: Pathway map

Carbon metabolism is the most basic aspect of life. This map presents an overall view of central carbon metabolism, where the number of carbons is shown for each compound denoted by a circle, excluding a cofactor (CoA, CoM, THF, or THMPT) that is replaced by an asterisk. The map contains carbon utilization pathways of glycolysis (map00010), pentose phosphate pathway (map00030), and citrate cycle (map00020), and six known carbon fixation pathways (map00710 and map00720) as well as some pathways of methane metabolism (map00680). The six carbon fixation pathways are: (1) reductive pentose phosphate cycle (Calvin cycle) in plants and cyanobacteria that perform oxygenic photosynthesis, (2) reductive citrate cycle in photosynthetic green sulfur bacteria and some chemolithoautotrophs, (3) 3-hydroxypropionate bi-cycle in photosynthetic green nonsulfur bacteria, two variants of 4-hydroxybutyrate pathways in Crenarchaeota called (4) hydroxypropionate-hydroxybutyrate cycle and (5) dicarboxylate-hydroxybutyrate cycle, and (6) reductive acetyl-CoA pathway in methanogenic bacteria.

Glycolysis, core module involving three-carbon compounds (module M00002, complete in this genome)
1. Glycerone phosphate <=> D-Glyceraldehyde 3-phosphate. D-Glyceraldehyde 3-phosphate <=> Glycerone phosphate (R01015, EC 5.3.1.1). Catalysed by triosephosphate isomerase (TIM): BI350_04545.
2. D-Glyceraldehyde 3-phosphate <=> 3-Phospho-D-glyceroyl phosphate. D-Glyceraldehyde 3-phosphate + Orthophosphate + NAD+ <=> 3-Phospho-D-glyceroyl phosphate + NADH + H+ (R01061, EC 1.2.1.12, 1.2.1.59). Catalysed by glyceraldehyde 3-phosphate dehydrogenase (phosphorylating): BI350_04535; glyceraldehyde-3-phosphate dehydrogenase (NAD(P)+) (phosphorylating): BI350_06625. Alternatively: D-Glyceraldehyde 3-phosphate + Orthophosphate + NADP+ <=> 3-Phospho-D-glyceroyl phosphate + NADPH + H+ (R01063, EC 1.2.1.59). Catalysed by glyceraldehyde-3-phosphate dehydrogenase (NAD(P)+) (phosphorylating): BI350_06625.
3. 3-Phospho-D-glyceroyl phosphate <=> 3-Phospho-D-glycerate. ATP + 3-Phospho-D-glycerate <=> ADP + 3-Phospho-D-glyceroyl phosphate (R01512, EC 2.7.2.3). Catalysed by phosphoglycerate kinase: BI350_04540.
4. 3-Phospho-D-glycerate <=> 2-Phospho-D-glycerate. 2-Phospho-D-glycerate <=> 3-Phospho-D-glycerate (R01518, EC 5.4.2.11, 5.4.2.12). Catalysed by 2,3-bisphosphoglycerate-dependent phosphoglycerate mutase: BI350_09525; 2,3-bisphosphoglycerate-independent phosphoglycerate mutase: BI350_04550.
5. 2-Phospho-D-glycerate <=> Phosphoenolpyruvate. 2-Phospho-D-glycerate <=> Phosphoenolpyruvate + H2O (R00658, EC 4.2.1.11). Catalysed by enolase 1/2/3: BI350_04555.
6. Phosphoenolpyruvate => Pyruvate. ATP + Pyruvate <=> ADP + Phosphoenolpyruvate (R00200, EC 2.7.1.40). Catalysed by pyruvate kinase: BI350_06555.

Pentose phosphate pathway, non-oxidative phase, fructose-6P => ribose-5P (module M00007, complete in this genome)
1. D-Fructose 6-phosphate + D-Glyceraldehyde 3-phosphate <=> D-Erythrose 4-phosphate + D-Xylulose 5-phosphate (R01067, EC 2.2.1.1). Catalysed by transketolase: BI350_12050.
2. D-Erythrose 4-phosphate + D-Fructose 6-phosphate <=> Sedoheptulose 7-phosphate + D-Glyceraldehyde 3-phosphate. Sedoheptulose 7-phosphate + D-Glyceraldehyde 3-phosphate <=> D-Erythrose 4-phosphate + D-Fructose 6-phosphate (R08575, EC 2.2.1.2). Catalysed by transaldolase: BI350_15700.
3. Sedoheptulose 7-phosphate + D-Glyceraldehyde 3-phosphate <=> D-Ribose 5-phosphate + D-Xylulose 5-phosphate (R01641, EC 2.2.1.1). Catalysed by transketolase: BI350_12050.
4. D-Xylulose 5-phosphate <=> D-Ribulose 5-phosphate. D-Ribulose 5-phosphate <=> D-Xylulose 5-phosphate (R01529, EC 5.1.3.1). Catalysed by ribulose-phosphate 3-epimerase: BI350_12705, BI350_14835.
5. D-Ribulose 5-phosphate <=> D-Ribose 5-phosphate. D-Ribose 5-phosphate <=> D-Ribulose 5-phosphate (R01056, EC 5.3.1.6). Catalysed by ribose 5-phosphate isomerase B: BI350_15635.

Glyoxylate cycle (module M00012, complete in this genome)
1. Acetyl-CoA + Oxaloacetate <=> Citrate. Citrate + CoA <=> Acetyl-CoA + H2O + Oxaloacetate (R00351, EC 2.3.3.5). Catalysed by 2-methylcitrate synthase: BI350_06570.
2. Citrate => cis-Aconitate. Citrate <=> cis-Aconitate + H2O (R01325, EC 4.2.1.3). Catalysed by aconitate hydratase A / 2-methylisocitrate dehydratase: BI350_09640.
3. cis-Aconitate => Isocitrate. Isocitrate <=> cis-Aconitate + H2O (R01900, EC 4.2.1.3). Catalysed by aconitate hydratase A / 2-methylisocitrate dehydratase: BI350_09640.
4. Isocitrate => Glyoxylate. Isocitrate <=> Succinate + Glyoxylate (R00479, EC 4.1.3.1). Catalysed by isocitrate/methylisocitrate lyase: BI350_08940.
5. Acetyl-CoA + Glyoxylate <=> (S)-Malate. (S)-Malate + CoA <=> Acetyl-CoA + H2O + Glyoxylate (R00472, EC 2.3.3.9). Catalysed by malate synthase: BI350_08945.
6. (S)-Malate <=> Oxaloacetate. (S)-Malate + NAD+ <=> Oxaloacetate + NADH + H+ (R00342, EC 1.1.1.37). Catalysed by malate dehydrogenase: BI350_06580.

Glycine cleavage system (module M00621, complete in this genome)
1. Glycine + Lipoylprotein <=> [Protein]-S8-aminomethyldihydrolipoyllysine + CO2 (R03425, EC 1.4.4.2). Catalysed by glycine cleavage system P protein (glycine dehydrogenase) subunit 1: BI350_10050; glycine cleavage system P protein (glycine dehydrogenase) subunit 2: BI350_10045.
2. [Protein]-S8-aminomethyldihydrolipoyllysine + Tetrahydrofolate <=> Dihydrolipoylprotein + 5,10-Methylenetetrahydrofolate + Ammonia (R04125, EC 2.1.2.10). Catalysed by glycine cleavage system T protein (aminomethyltransferase): BI350_10055.
3. Dihydrolipoylprotein => Lipoylprotein. Dihydrolipoylprotein + NAD+ <=> Lipoylprotein + NADH + H+ (R03815, EC 1.8.1.4). Catalysed by dihydrolipoyl dehydrogenase: BI350_09835, BI350_13185.
4. From the substrate of step 2: Glycine + Tetrahydrofolate => Ammonia + 5,10-Methylenetetrahydrofolate. Glycine + Tetrahydrofolate + NAD+ <=> 5,10-Methylenetetrahydrofolate + Ammonia + CO2 + NADH + H+ (R01221, EC 1.4.1.27). Catalysed by glycine cleavage system P protein (glycine dehydrogenase) subunit 1: BI350_10050; glycine cleavage system P protein (glycine dehydrogenase) subunit 2: BI350_10045; dihydrolipoyl dehydrogenase: BI350_09835, BI350_13185; glycine cleavage system T protein (aminomethyltransferase): BI350_10055; glycine cleavage system H protein: BI350_04810.

Serine biosynthesis, glycerate-3P => serine (module M00020, complete in this genome)
1. 3-Phospho-D-glycerate => 3-Phosphonooxypyruvate. 3-Phospho-D-glycerate + NAD+ <=> 3-Phosphonooxypyruvate + NADH + H+ (R01513, EC 1.1.1.95). Catalysed by D-3-phosphoglycerate dehydrogenase / 2-oxoglutarate reductase: BI350_00470, BI350_05800.
2. 3-Phosphonooxypyruvate => O-Phospho-L-serine. O-Phospho-L-serine + 2-Oxoglutarate <=> 3-Phosphonooxypyruvate + L-Glutamate (R04173, EC 2.6.1.52). Catalysed by phosphoserine aminotransferase: BI350_00475.
3. O-Phospho-L-serine => L-Serine. O-Phospho-L-serine + H2O <=> L-Serine + Orthophosphate (R00582, EC 3.1.3.3). Catalysed by phosphoserine phosphatase: BI350_05790.

Citrate cycle, first carbon oxidation, oxaloacetate => 2-oxoglutarate (module M00010, complete in this genome)
1. Oxaloacetate + Acetyl-CoA <=> Citrate. Reaction R00351 (BI350_06570), as in step 1 of module M00012.
2. Citrate => Isocitrate. Reaction R01325 (BI350_09640), as in step 2 of module M00012. Then: Reaction R01900 (BI350_09640), as in step 3 of module M00012. Alternatively: Citrate <=> Isocitrate (R01324, EC 4.2.1.3). Catalysed by aconitate hydratase A / 2-methylisocitrate dehydratase: BI350_09640.
3. Isocitrate => 2-Oxoglutarate. Isocitrate + NADP+ <=> Oxalosuccinate + NADPH + H+ (R01899, EC 1.1.1.42). Catalysed by isocitrate dehydrogenase: BI350_06575. Then: Oxalosuccinate <=> 2-Oxoglutarate + CO2 (R00268, EC 1.1.1.42). Catalysed by isocitrate dehydrogenase: BI350_06575. Alternatively: Isocitrate + NADP+ <=> 2-Oxoglutarate + CO2 + NADPH + H+ (R00267, EC 1.1.1.42). Catalysed by isocitrate dehydrogenase: BI350_06575.

Cysteine biosynthesis, serine => cysteine (module M00021, complete in this genome)
1. L-Serine => O-Acetyl-L-serine. L-Serine + Acetyl-CoA <=> O-Acetyl-L-serine + CoA (R00586, EC 2.3.1.30). Catalysed by serine O-acetyltransferase: BI350_01995.
2. O-Acetyl-L-serine + Hydrogen sulfide => L-Cysteine. O-Acetyl-L-serine + Hydrogen sulfide <=> L-Cysteine + Acetate (R00897, EC 2.5.1.47). Catalysed by cysteine synthase: BI350_00750, BI350_08310.

Phosphate acetyltransferase-acetate kinase pathway, acetyl-CoA => acetate (module M00579, complete in this genome)
1. Acetyl-CoA <=> Acetyl phosphate. Acetyl-CoA + Orthophosphate <=> CoA + Acetyl phosphate (R00230, EC 2.3.1.8). Catalysed by phosphate acetyltransferase: BI350_15880.
2. Acetyl phosphate <=> Acetate. ATP + Acetate <=> ADP + Acetyl phosphate (R00315, EC 2.7.2.1). Catalysed by acetate kinase: BI350_06490.

Reductive pentose phosphate cycle (Calvin cycle) (module M00165, partly present)
1. CO2 + D-Ribulose 1,5-bisphosphate => 3-Phospho-D-glycerate. Reaction R00024. No gene is listed for this step.
2. 3-Phospho-D-glycerate <=> 3-Phospho-D-glyceroyl phosphate. Reaction R01512 (BI350_04540), as in step 3 of module M00002.
3. 3-Phospho-D-glyceroyl phosphate <=> D-Glyceraldehyde 3-phosphate. Reaction R01061 (BI350_04535, BI350_06625), as in step 2 of module M00002. Alternatively: Reaction R01063 (BI350_06625), as in step 2 of module M00002.
4. D-Glyceraldehyde 3-phosphate <=> Glycerone phosphate. Reaction R01015 (BI350_04545), as in step 1 of module M00002.
5. D-Glyceraldehyde 3-phosphate + Glycerone phosphate <=> D-Fructose 1,6-bisphosphate. D-Fructose 1,6-bisphosphate <=> Glycerone phosphate + D-Glyceraldehyde 3-phosphate (R01068, EC 4.1.2.13). Catalysed by fructose-bisphosphate aldolase, class II: BI350_15705.
6. D-Fructose 1,6-bisphosphate => D-Fructose 6-phosphate. D-Fructose 1,6-bisphosphate + H2O <=> D-Fructose 6-phosphate + Orthophosphate (R00762, EC 3.1.3.11). Catalysed by fructose-1,6-bisphosphatase II: BI350_15690.
7. D-Fructose 6-phosphate + D-Glyceraldehyde 3-phosphate <=> D-Erythrose 4-phosphate + D-Xylulose 5-phosphate. Reaction R01067 (BI350_12050), as in step 1 of module M00007.
8. D-Erythrose 4-phosphate + Glycerone phosphate => Sedoheptulose 1,7-bisphosphate. Sedoheptulose 1,7-bisphosphate <=> Glycerone phosphate + D-Erythrose 4-phosphate (R01829, EC 4.1.2.13). Catalysed by fructose-bisphosphate aldolase, class II: BI350_15705.
9. From the product of step 7: D-Erythrose 4-phosphate + D-Fructose 6-phosphate <=> Sedoheptulose 7-phosphate + D-Glyceraldehyde 3-phosphate. Reaction R08575 (BI350_15700), as in step 2 of module M00007.
10. From the product of step 8: Sedoheptulose 1,7-bisphosphate => Sedoheptulose 7-phosphate. Reaction R01845. No gene is listed for this step.
11. Sedoheptulose 7-phosphate + D-Glyceraldehyde 3-phosphate <=> D-Ribose 5-phosphate + D-Xylulose 5-phosphate. Reaction R01641 (BI350_12050), as in step 3 of module M00007.
12. D-Ribose 5-phosphate <=> D-Ribulose 5-phosphate. Reaction R01056 (BI350_15635), as in step 5 of module M00007.
13. From the product of step 11: D-Xylulose 5-phosphate <=> D-Ribulose 5-phosphate. Reaction R01529 (BI350_12705, BI350_14835), as in step 4 of module M00007.
14. D-Ribulose 5-phosphate => D-Ribulose 1,5-bisphosphate. Reaction R01523. No gene is listed for this step.

Pentose phosphate pathway (Pentose phosphate cycle) (module M00004, partly present)
1. beta-D-Glucose 6-phosphate => D-Glucono-1,5-lactone 6-phosphate. beta-D-Glucose 6-phosphate + NADP+ <=> D-Glucono-1,5-lactone 6-phosphate + NADPH + H+ (R02736, EC 1.1.1.363, 1.1.1.49). Catalysed by glucose-6-phosphate 1-dehydrogenase: BI350_00495. Alternatively: beta-D-Glucose 6-phosphate + NAD+ <=> D-Glucono-1,5-lactone 6-phosphate + NADH + H+ (R10907, EC 1.1.1.363). Catalysed by glucose-6-phosphate 1-dehydrogenase: BI350_00495.
2. D-Glucono-1,5-lactone 6-phosphate => 6-Phospho-D-gluconate. Reaction R02035. No gene is listed for this step.
3. 6-Phospho-D-gluconate => D-Ribulose 5-phosphate. 6-Phospho-D-gluconate + NADP+ <=> D-Ribulose 5-phosphate + CO2 + NADPH + H+ (R01528, EC 1.1.1.44). Catalysed by 6-phosphogluconate dehydrogenase: BI350_14515. Alternatively: 6-Phospho-D-gluconate + NAD+ <=> D-Ribulose 5-phosphate + CO2 + NADH + H+ (R10221, EC 1.1.1.343). Catalysed by 6-phosphogluconate dehydrogenase: BI350_14515.
4. D-Ribulose 5-phosphate <=> D-Xylulose 5-phosphate. Reaction R01529 (BI350_12705, BI350_14835), as in step 4 of module M00007.
5. From the product of step 3: D-Ribulose 5-phosphate <=> D-Ribose 5-phosphate. Reaction R01056 (BI350_15635), as in step 5 of module M00007.
6. D-Ribose 5-phosphate + D-Xylulose 5-phosphate <=> Sedoheptulose 7-phosphate + D-Glyceraldehyde 3-phosphate. Reaction R01641 (BI350_12050), as in step 3 of module M00007.
7. Sedoheptulose 7-phosphate + D-Glyceraldehyde 3-phosphate <=> D-Erythrose 4-phosphate + D-Fructose 6-phosphate. Reaction R08575 (BI350_15700), as in step 2 of module M00007.
8. D-Erythrose 4-phosphate + D-Xylulose 5-phosphate <=> D-Fructose 6-phosphate + D-Glyceraldehyde 3-phosphate. Reaction R01067 (BI350_12050), as in step 1 of module M00007.
9. D-Fructose 6-phosphate <=> alpha-D-Glucose 6-phosphate. alpha-D-Glucose 6-phosphate <=> D-Fructose 6-phosphate (R13199, EC 5.3.1.9). Catalysed by glucose-6-phosphate isomerase: BI350_14310.
10. alpha-D-Glucose 6-phosphate <=> beta-D-Glucose 6-phosphate (R02739, EC 5.3.1.9). Catalysed by glucose-6-phosphate isomerase: BI350_14310.

Citrate cycle (TCA cycle, Krebs cycle) (module M00009, partly present)
1. Acetyl-CoA + Oxaloacetate <=> Citrate. Reaction R00351 (BI350_06570), as in step 1 of module M00012.
2. Citrate => Isocitrate. Reaction R01325 (BI350_09640), as in step 2 of module M00012. Then: Reaction R01900 (BI350_09640), as in step 3 of module M00012. Alternatively: Reaction R01324 (BI350_09640), as in step 2 of module M00010.
3. Isocitrate => 2-Oxoglutarate. Reaction R01899 (BI350_06575), as in step 3 of module M00010. Then: Reaction R00268 (BI350_06575), as in step 3 of module M00010. Alternatively: Reaction R00267 (BI350_06575), as in step 3 of module M00010.
4. 2-Oxoglutarate + Enzyme N6-(lipoyl)lysine => [Dihydrolipoyllysine-residue succinyltransferase] S-succinyldihydrolipoyllysine. 2-Oxoglutarate + Thiamin diphosphate <=> 3-Carboxy-1-hydroxypropyl-ThPP + CO2 (R00621, EC 1.2.4.2). Catalysed by 2-oxoglutarate dehydrogenase E1 component: BI350_09240. Then: 3-Carboxy-1-hydroxypropyl-ThPP + Enzyme N6-(lipoyl)lysine <=> [Dihydrolipoyllysine-residue succinyltransferase] S-succinyldihydrolipoyllysine + Thiamin diphosphate (R03316, EC 1.2.4.2). Catalysed by 2-oxoglutarate dehydrogenase E1 component: BI350_09240. Alternatively: 2-Oxoglutarate + Enzyme N6-(lipoyl)lysine <=> [Dihydrolipoyllysine-residue succinyltransferase] S-succinyldihydrolipoyllysine + CO2 (R01700, EC 1.2.4.2). Catalysed by 2-oxoglutarate dehydrogenase E1 component: BI350_09240.
5. [Dihydrolipoyllysine-residue succinyltransferase] S-succinyldihydrolipoyllysine => Succinyl-CoA + Enzyme N6-(dihydrolipoyl)lysine. Reaction R02570. No gene is listed for this step.
6. Enzyme N6-(dihydrolipoyl)lysine => Enzyme N6-(lipoyl)lysine. Enzyme N6-(dihydrolipoyl)lysine + NAD+ <=> Enzyme N6-(lipoyl)lysine + NADH + H+ (R07618, EC 1.8.1.4). Catalysed by dihydrolipoyl dehydrogenase: BI350_09835, BI350_13185.
7. Succinyl-CoA <=> Succinate. ATP + Succinate + CoA <=> ADP + Orthophosphate + Succinyl-CoA (R00405, EC 6.2.1.5). Catalysed by succinyl-CoA synthetase alpha subunit: BI350_12560; succinyl-CoA synthetase beta subunit: BI350_12565. Alternatively: Succinyl-CoA + Acetate <=> Acetyl-CoA + Succinate (R10343, EC 2.8.3.18). Catalysed by succinyl-CoA:acetate CoA-transferase: BI350_01470.
8. Succinate <=> Fumarate. Quinone + Succinate <=> Hydroquinone + Fumarate (R02164, EC 1.3.5.1). Catalysed by succinate dehydrogenase flavoprotein subunit: BI350_06955; succinate dehydrogenase iron-sulfur subunit: BI350_06960; succinate dehydrogenase cytochrome b subunit: BI350_06950.
9. Fumarate <=> (S)-Malate. (S)-Malate <=> Fumarate + H2O (R01082, EC 4.2.1.2). Catalysed by fumarate hydratase, class II: BI350_02585.
10. (S)-Malate => Oxaloacetate. Reaction R00342 (BI350_06580), as in step 6 of module M00012. Alternatively: (S)-Malate + Quinone <=> Oxaloacetate + Hydroquinone (R00361, EC 1.1.5.4). Catalysed by malate dehydrogenase (quinone): BI350_03810.

Semi-phosphorylative Entner-Doudoroff pathway, gluconate => glycerate-3P (module M00308, partly present)
1. D-Gluconic acid => 2-Dehydro-3-deoxy-D-gluconate. Reaction R01538. No gene is listed for this step.
2. 2-Dehydro-3-deoxy-D-gluconate => 2-Dehydro-3-deoxy-6-phospho-D-gluconate. ATP + 2-Dehydro-3-deoxy-D-gluconate <=> ADP + 2-Dehydro-3-deoxy-6-phospho-D-gluconate (R01541, EC 2.7.1.45). Catalysed by 2-dehydro-3-deoxygluconokinase: BI350_14460.
3. 2-Dehydro-3-deoxy-6-phospho-D-gluconate <=> D-Glyceraldehyde 3-phosphate + Pyruvate (R05605, EC 4.1.2.14). Catalysed by 2-dehydro-3-deoxyphosphogluconate aldolase / (4S)-4-hydroxy-2-oxoglutarate aldolase: BI350_14465.
4. D-Glyceraldehyde 3-phosphate <=> 3-Phospho-D-glyceroyl phosphate. Reaction R01061 (BI350_04535, BI350_06625), as in step 2 of module M00002. Alternatively: Reaction R01063 (BI350_06625), as in step 2 of module M00002.
5. 3-Phospho-D-glyceroyl phosphate <=> 3-Phospho-D-glycerate. Reaction R01512 (BI350_04540), as in step 3 of module M00002.

Propanoyl-CoA metabolism, propanoyl-CoA => succinyl-CoA (module M00741, partly present)
1. Propanoyl-CoA => (S)-Methylmalonyl-CoA. ATP + Propanoyl-CoA + HCO3- <=> ADP + Orthophosphate + (S)-Methylmalonyl-CoA (R01859, EC 6.4.1.3). Catalysed by propionyl-CoA carboxylase beta subunit: BI350_09770.
2. (S)-Methylmalonyl-CoA => (R)-Methylmalonyl-CoA. (R)-Methylmalonyl-CoA <=> (S)-Methylmalonyl-CoA (R02765, EC 5.1.99.1). Catalysed by methylmalonyl-CoA/ethylmalonyl-CoA epimerase: BI350_09775.
3. (R)-Methylmalonyl-CoA <=> Succinyl-CoA (R00833, EC 5.4.99.2). Catalysed by methylmalonyl-CoA mutase: BI350_09810.

Further reactions
- Acetyl-CoA => Malonyl-CoA. ATP + Acetyl-CoA + HCO3- <=> ADP + Orthophosphate + Malonyl-CoA (R00742, EC 6.4.1.2). Catalysed by acetyl-CoA carboxylase, biotin carboxylase subunit: BI350_12975; acetyl-CoA carboxylase carboxyl transferase subunit alpha: BI350_06545; acetyl-CoA carboxylase carboxyl transferase subunit beta: BI350_06540; acetyl-CoA carboxylase biotin carboxyl carrier protein: BI350_09930, BI350_11825, BI350_12970.
- Crotonoyl-CoA <=> (S)-3-Hydroxybutanoyl-CoA. (S)-3-Hydroxybutanoyl-CoA <=> Crotonoyl-CoA + H2O (R03026, EC 4.2.1.150). Catalysed by short-chain-enoyl-CoA hydratase: BI350_13920.
- (S)-3-Hydroxybutanoyl-CoA <=> Acetoacetyl-CoA. (S)-3-Hydroxybutanoyl-CoA + NAD+ <=> Acetoacetyl-CoA + NADH + H+ (R01975, EC 1.1.1.35). Catalysed by 3-hydroxyacyl-CoA dehydrogenase: BI350_04790.
- Acetoacetyl-CoA <=> Acetyl-CoA. 2 Acetyl-CoA <=> CoA + Acetoacetyl-CoA (R00238, EC 2.3.1.9). Catalysed by acetyl-CoA C-acetyltransferase: BI350_03410, BI350_07195, BI350_07210, BI350_12025, BI350_15755.
- Acetoacetyl-CoA <=> (R)-3-Hydroxybutanoyl-CoA. (R)-3-Hydroxybutanoyl-CoA + NADP+ <=> Acetoacetyl-CoA + NADPH + H+ (R01977, EC 1.1.1.36). Catalysed by acetoacetyl-CoA reductase: BI350_08210.
- (2S)-Ethylmalonyl-CoA <=> (2R)-Ethylmalonyl-CoA (R09979, EC 5.1.99.1). Catalysed by methylmalonyl-CoA/ethylmalonyl-CoA epimerase: BI350_09775.
- Pyruvate => Oxaloacetate. ATP + Pyruvate + HCO3- <=> ADP + Orthophosphate + Oxaloacetate (R00344, EC 6.4.1.1). Catalysed by pyruvate carboxylase: BI350_13115.
- D-Fructose 6-phosphate => D-Fructose 1,6-bisphosphate. ATP + D-Fructose 6-phosphate <=> ADP + D-Fructose 1,6-bisphosphate (R00756, EC 2.7.1.11). Catalysed by 6-phosphofructokinase 1: BI350_06550.
- Hydrogen peroxide => Oxygen. 2 Hydrogen peroxide <=> Oxygen + 2 H2O (R00009, EC 1.11.1.6). Catalysed by catalase: BI350_03205, BI350_09055, BI350_12765.
- Glycine => L-Serine. 5,10-Methylenetetrahydrofolate + Glycine + H2O <=> Tetrahydrofolate + L-Serine (R00945, EC 2.1.2.1). Catalysed by glycine hydroxymethyltransferase: BI350_15625.
- (S)-Malate <=> Pyruvate. (S)-Malate + NAD+ <=> Pyruvate + CO2 + NADH + H+ (R00214, EC 1.1.1.38). Catalysed by malate dehydrogenase (oxaloacetate-decarboxylating): BI350_08930, BI350_14055.
- Acetate => Acetyl-CoA. ATP + Acetate + CoA <=> AMP + Diphosphate + Acetyl-CoA (R00235, EC 6.2.1.1). Catalysed by acetyl-CoA synthetase: BI350_06390, BI350_06455.
- Formate + Tetrahydrofolate => 10-Formyltetrahydrofolate. Tetrahydrofolate + Formate + ATP <=> ADP + Orthophosphate + 10-Formyltetrahydrofolate (R00943, EC 6.3.4.3). Catalysed by formate--tetrahydrofolate ligase: BI350_06710.
- 10-Formyltetrahydrofolate => 5,10-Methenyltetrahydrofolate. 5,10-Methenyltetrahydrofolate + H2O <=> 10-Formyltetrahydrofolate + H+ (R01655, EC 3.5.4.9). Catalysed by methylenetetrahydrofolate dehydrogenase (NADP+) / methenyltetrahydrofolate cyclohydrolase: BI350_09910.
- 5,10-Methenyltetrahydrofolate => 5,10-Methylenetetrahydrofolate. 5,10-Methylenetetrahydrofolate + NADP+ <=> 5,10-Methenyltetrahydrofolate + NADPH (R01220, EC 1.5.1.5). Catalysed by methylenetetrahydrofolate dehydrogenase (NADP+) / methenyltetrahydrofolate cyclohydrolase: BI350_09910.
- Propanoyl-CoA => Propenoyl-CoA. Electron-transferring flavoprotein + Propanoyl-CoA <=> Reduced electron-transferring flavoprotein + Propenoyl-CoA (R04432, EC 1.3.8.1). Catalysed by butyryl-CoA dehydrogenase: BI350_07825, BI350_15740.
- 3-Oxopropanoate => Acetyl-CoA. 3-Oxopropanoate + CoA + NAD+ <=> Acetyl-CoA + CO2 + NADH + H+ (R00705, EC 1.2.1.18, 1.2.1.27). Catalysed by malonate-semialdehyde dehydrogenase (acetylating) / methylmalonate-semialdehyde dehydrogenase: BI350_00260.
- 3-Oxopropanoate => Acetyl-CoA. 3-Oxopropanoate + CoA + NADP+ <=> Acetyl-CoA + CO2 + NADPH + H+ (R00706, EC 1.2.1.18). Catalysed by malonate-semialdehyde dehydrogenase (acetylating) / methylmalonate-semialdehyde dehydrogenase: BI350_00260.
- Oxaloacetate => Phosphoenolpyruvate. ATP + Oxaloacetate <=> ADP + Phosphoenolpyruvate + CO2 (R00341, EC 4.1.1.49). Catalysed by phosphoenolpyruvate carboxykinase (ATP): BI350_05375.
- D-Ribose 5-phosphate <=> 5-Phospho-alpha-D-ribose 1-diphosphate. ATP + D-Ribose 5-phosphate <=> AMP + 5-Phospho-alpha-D-ribose 1-diphosphate (R01049, EC 2.7.6.1). Catalysed by ribose-phosphate pyrophosphokinase: BI350_00865.
- (Z)-But-2-ene-1,2,3-tricarboxylate <=> (2S,3R)-3-Hydroxybutane-1,2,3-tricarboxylate. (2S,3R)-3-Hydroxybutane-1,2,3-tricarboxylate <=> (Z)-But-2-ene-1,2,3-tricarboxylate + H2O (R04425, EC 4.2.1.99). Catalysed by aconitate hydratase A / 2-methylisocitrate dehydratase: BI350_09640.
- Pyruvate => Acetyl-CoA. Pyruvate + CoA + NAD+ <=> Acetyl-CoA + CO2 + NADH + H+ (R00209, EC 1.2.1.104). Catalysed by pyruvate dehydrogenase E1 component subunit alpha: BI350_13200; pyruvate dehydrogenase E1 component subunit beta: BI350_13195; dihydrolipoyl dehydrogenase: BI350_09835, BI350_13185.
- Butanoyl-CoA => Crotonoyl-CoA. Butanoyl-CoA + FAD <=> FADH2 + Crotonoyl-CoA (R01175, EC 1.3.8.1). Catalysed by butyryl-CoA dehydrogenase: BI350_07825, BI350_15740.
- (S)-3-Hydroxybutanoyl-CoA <=> Acetoacetyl-CoA. (S)-3-Hydroxybutanoyl-CoA + NADP+ <=> Acetoacetyl-CoA + NADPH + H+ (R01976, EC 1.1.1.157). Catalysed by 3-hydroxybutyryl-CoA dehydrogenase: BI350_07145, BI350_15750.
- 2-Oxoglutarate => Succinyl-CoA. 2-Oxoglutarate + CoA + NAD+ <=> Succinyl-CoA + CO2 + NADH + H+ (R08549, EC 1.2.1.105). Catalysed by 2-oxoglutarate dehydrogenase E1 component: BI350_09240; dihydrolipoyl dehydrogenase: BI350_09835, BI350_13185.
- alpha-D-Glucose 6-phosphate <=> beta-D-Fructose 6-phosphate (R02740, EC 5.3.1.9). Catalysed by glucose-6-phosphate isomerase: BI350_14310.
- L-Serine => Ammonia + Pyruvate. L-Serine <=> Pyruvate + Ammonia (R00220, EC 4.3.1.17, 4.3.1.19). Catalysed by L-serine dehydratase: BI350_12675, BI350_12680; threonine dehydratase: BI350_09700, BI350_10955.
- Formate => CO2. Formate + NAD+ <=> H+ + CO2 + NADH (R00519, EC 1.17.1.9). Catalysed by formate dehydrogenase major subunit: BI350_08170.
- D-Gluconic acid => 6-Phospho-D-gluconate. ATP + D-Gluconic acid <=> ADP + 6-Phospho-D-gluconate (R01737, EC 2.7.1.12). Catalysed by gluconokinase: BI350_14335.

Modules complete in this genome
- Serine biosynthesis, glycerate-3P => serine (M00020)
- Cysteine biosynthesis, serine => cysteine (M00021)
- Citrate cycle, first carbon oxidation, oxaloacetate => 2-oxoglutarate (M00010)
- Glyoxylate cycle (M00012)
- Glycolysis, core module involving three-carbon compounds (M00002)
- PRPP biosynthesis, ribose-5P => PRPP (M00005)
- Pentose phosphate pathway, non-oxidative phase, fructose-6P => ribose-5P (M00007)
- Glycine cleavage system (M00621)
- Phosphate acetyltransferase-acetate kinase pathway, acetyl-CoA => acetate (M00579)
